One subsystem of AGORA2 Klebsiella pneumoniae 500 1420, a genome-scale metabolic model of Klebsiella pneumoniae 500 1420, version 2.01: 27 reactions and 42 genes.
Reactions are grouped by the subsystem they have in other AGORA2 strains.

reaction | equation | compartment | EC | gene rule | PMID
4-amino-4-deoxychorismate synthase | chorismate + L-glutamine => 4-amino-4-deoxychorismate + L-glutamate | cytoplasm | 2.6.1.85 | J052_RS01900 or J052_RS15210 or J052_RS09555 | -
4-aminobenzoate synthase | 4-amino-4-deoxychorismate => 4-Aminobenzoate + H+ + Pyruvate | cytoplasm | 4.1.3.38 | WP_002900669.1 or J052_RS16115 | -
dihydropteroate synthase | 2-Amino-4-hydroxy-6-hydroxymethyl-7,8-dihydropteridine + 4-Aminobenzoate => Dihydropteroate + H2O | cytoplasm | 2.5.1.15 | WP_002918371.1 or J052_RS02775 or WP_002898157.1 | -
dihydrofolate synthase | ATP + Dihydropteroate + L-glutamate => ADP + 7,8-Dihydrofolate + H+ + phosphate | cytoplasm | 6.3.2.12 | J052_RS07430 and J052_RS07430 | -
dihydrofolate reductase | 7,8-Dihydrofolate + NADP+ <=> Folate + NADPH | cytoplasm | 1.5.1.3 | J052_RS13890 or J052_RS22520 or WP_002888320.1 or WP_002894255.1 | -
Dihydrofolate Reductase | 7,8-Dihydrofolate + H+ + NADPH <=> NADP+ + 5,6,7,8-Tetrahydrofolate | cytoplasm | 1.5.1.3 | J052_RS13890 or WP_002888320.1 or J052_RS22520 or WP_002894255.1 | -
5-Formyltetrahydrofolate:L-glutamate N-formiminotransferase | 5-formyltetrahydrofolate(2-) + L-glutamate <=> H+ + N-Formyl-L-glutamate + 5,6,7,8-Tetrahydrofolate | cytoplasm | - | WP_002919147.1 or J052_RS02195 | -
TetrahydrofolateL-glutamate gamma-ligase (ADP-forming) | ATP + L-glutamate + 5,6,7,8-Tetrahydrofolate => ADP + H+ + phosphate + Tetrahydrofolyl-[Glu](2) | cytoplasm | 6.3.2.17 | J052_RS07430 and J052_RS07430 | -
Glutamate formiminotransferase (EC 2.1.2.5) @ Glutamate formyltransferase | 5-Formiminotetrahydrofolate + L-glutamate <=> N-Formimidoyl-L-glutamate + H+ + 5,6,7,8-Tetrahydrofolate | cytoplasm | 2.1.2.5 | J052_RS02195 or WP_002919147.1 | -
Glycine Cleavage System | Glycine + NAD+ + 5,6,7,8-Tetrahydrofolate => CO2 + 5,10-Methylenetetrahydrofolate + NADH + Ammonium | cytoplasm | 2.1.2.10 | WP_002909092.1 or WP_004151782.1 or J052_RS06795 or WP_004152007.1 | -
methylenetetrahydrofolate reductase NADPH2 | 5-Methyltetrahydrofolate + NADP+ <=> 2 H+ + 5,10-Methylenetetrahydrofolate + NADPH | cytoplasm | 1.5.1.20 | WP_002882952.1 or J052_RS26095 | -
Methylenetetrahydrofolate Dehydrogenase (NADP) | 5,10-Methylenetetrahydrofolate + NADP+ <=> 5,10-Methenyltetrahydrofolate + NADPH | cytoplasm | 1.5.1.5 | J052_RS20145 and J052_RS20145 | -
aminomethyltransferase | 5-formyltetrahydrofolate(2-) + H+ <=> H2O + 5,10-Methenyltetrahydrofolate | cytoplasm | - | WP_004152007.1 or J052_RS06795 | -
Methenyltetrahydrofolate Cyclohydrolase | H2O + 5,10-Methenyltetrahydrofolate <=> 10-Formyltetrahydrofolate + H+ | cytoplasm | 3.5.4.9 | J052_RS20145 and J052_RS20145 | -
Folylpolyglutamate Synthetase (10Fthf) | 10-Formyltetrahydrofolate + ATP + 4 L-glutamate => 10-formyltetrahydrofolate-[Glu](5) + ADP + 3 H2O + H+ + phosphate | cytoplasm | 6.3.2.17 | J052_RS07430 and J052_RS07430 | -
formyltetrahydrofolate deformylase | 10-Formyltetrahydrofolate + H2O => Formate + H+ + 5,6,7,8-Tetrahydrofolate | cytoplasm | 3.5.1.10 | J052_RS10210 or WP_004151854.1 | -
rxn03005 | N2-Formyl-N1-(5-phospho-D-ribosyl)glycinamide + 2 H+ + 5,6,7,8-Tetrahydrofolate <=> N1-(5-Phospho-D-ribosyl)glycinamide + H2O + 5,10-Methenyltetrahydrofolate | cytoplasm | - | WP_004152007.1 or J052_RS06795 | -
dihydropteroate synthase | 2-Amino-4-hydroxy-6-hydroxymethyl-7,8-dihydropteridine diphosphate + 4-Aminobenzoate => Dihydropteroate + Diphosphate | cytoplasm | 2.5.1.15 | WP_002918371.1 or J052_RS02775 or WP_002898157.1 | -
alkaline phosphatase (Dihydroneopterin) | 7,8-dihydroneopterin 3-triphosphate(4-) + 3 H2O => Dihydroneopterin + 2 H+ + 3 phosphate | cytoplasm | 3.1.3.1 | WP_002904861.1 or WP_002902516.1 or WP_002904854.1 or J052_RS20965 or WP_004232385.1 | -
dihydroneopterin aldolase | Dihydroneopterin => 2-Amino-4-hydroxy-6-hydroxymethyl-7,8-dihydropteridine + glycolaldehyde | cytoplasm | 4.1.2.25 | J052_RS03460 | -
2-amino-4-hydroxy-6-hydroxymethyldihydropteridine diphosphokinase | 2-Amino-4-hydroxy-6-hydroxymethyl-7,8-dihydropteridine + ATP => 2-Amino-4-hydroxy-6-hydroxymethyl-7,8-dihydropteridine diphosphate + AMP + H+ | cytoplasm | 2.7.6.3 | J052_RS21980 or WP_004151947.1 | -
Meso-diaminopimelate D-dehydrogenase | meso-2,6-Diaminoheptanedioate + H2O + NADP+ <=> H+ + L-2-Amino-6-oxopimelate + NADPH + Ammonium | cytoplasm | 1.4.1.16 | WP_004151574.1 or WP_002901393.1 | -
5-Formethyltetrahydrofolate Cyclo-Ligase | 5-formyltetrahydrofolate(2-) + ATP => ADP + 5,10-Methenyltetrahydrofolate + phosphate | cytoplasm | 6.3.3.2 | J052_RS04265 or WP_002916490.1 or J052_RS12225 or WP_002905503.1 or WP_002905758.1 | -
GTP 7, 8-8, 9-Dihydrolase | GTP + H2O => Formamidopyrimidine nucleoside triphosphate | cytoplasm | 3.5.4.16 | J052_RS08030 or J052_RS08215 or WP_002912741.1 | -
Formamidopyrimidine Nucleoside Triphosphate 7, 8-8, 9-Dihydrolase | Formamidopyrimidine nucleoside triphosphate + H2O => 2,5-Diaminopyrimidine nucleoside triphosphate + Formate + H+ | cytoplasm | 3.5.4.16 | J052_RS08030 or WP_002912741.1 or J052_RS08215 | -
GTP 7, 8-8, 9-Dihydrolase | 2,5-Diaminopyrimidine nucleoside triphosphate => 2,5-Diamino-6-(5-triphosphoryl-3,4-trihydroxy-2-oxopentyl)- amino-4-oxopyrimidine | cytoplasm | 3.5.4.16 | J052_RS08030 or WP_002912741.1 or J052_RS08215 | -
2-Amino-4-Hydroxy-6- (Erythro-1, 2, 3-Trihydroxypropyl) Dihydropteridine Triphosphate 7, 8-8, 9-Dihydrolase | 7,8-dihydroneopterin 3-triphosphate(4-) + H2O => 2,5-Diamino-6-(5-triphosphoryl-3,4-trihydroxy-2-oxopentyl)- amino-4-oxopyrimidine | cytoplasm | 3.5.4.16 | J052_RS08030 or J052_RS08215 or WP_002912741.1 | -

Genes: WP_002919147.1, J052_RS02195, WP_002900669.1, J052_RS16115, J052_RS01900, J052_RS15210, J052_RS09555, WP_002904861.1, WP_002902516.1, WP_002904854.1, J052_RS20965, WP_004232385.1, WP_004151574.1, WP_002901393.1, J052_RS13890, J052_RS22520, WP_002888320.1, WP_002894255.1, J052_RS07430, J052_RS03460, WP_002918371.1, J052_RS02775, WP_002898157.1, WP_004152007.1, J052_RS06795, J052_RS04265, WP_002916490.1, J052_RS12225, WP_002905503.1, WP_002905758.1, J052_RS10210, WP_004151854.1, WP_002909092.1, WP_004151782.1, J052_RS21980, WP_004151947.1, WP_002882952.1, J052_RS26095, J052_RS20145, J052_RS08030, J052_RS08215, WP_002912741.1

Subsystem: Folate metabolism